Nitrogen metabolism in Saccharomyces cerevisiae S288C
Subsystem of L.1528 (cdanielmachado/yeast_36_strains), a genome-scale metabolic model of Saccharomyces cerevisiae S288C. It holds 5 reactions and 6 genes.
The model file names no subsystems; reactions are grouped by the subsystem or pathway that their identifiers have in BiGG, VMH, KEGG or MetaCyc, so a group may be only a fragment of its pathway.

- Allantoin + H2O ⇌ Allantoate + H+ in the cytosol. Allantoinase (EC 3.5.2.5), encoded by DAL1.
- 2 H2O + Indole 3 acetonitrile → Indole 3 acetate + Ammonium in the cytosol. Nitrilase (EC 3.5.5.1), encoded by NIT3 or NIT1 or NIT2.
- H2O + 2 H+ + (-)-Ureidoglycolate ⇌ CO2 + Glyoxylate + 2 Ammonium in the cytosol. Ureidoglycolate hydrolase (EC 3.5.1.116, 3.5.3.19), encoded by DAL3.
- ATP + Bicarbonate + Urea ⇌ ADP + Allophanate + H+ + Phosphate in the cytosol. Urea carboxylase (EC 6.3.4.6), encoded by DUR12.
- Allophanate + H2O + 3 H+ → 2 CO2 + 2 Ammonium in the cytosol. Allophanate hydrolase (EC 3.5.1.54), encoded by DUR12.